Reactions with no subsystem in Ureaplasma urealyticum serovar 13 str ATCC 33698
Subsystem of AGORA2 Ureaplasma urealyticum serovar 13 str ATCC 33698, a genome-scale metabolic model of Ureaplasma urealyticum serovar 13 str ATCC 33698, version 2.01. It holds 3 reactions and 8 genes.

1. ATP synthase (four protons for one ATP), EC 3.6.3.14
   ADP [cytosol] + 4 H+ [extracellular space] + phosphate [cytosol] -> ATP [cytosol] + H2O [cytosol] + 3 H+ [cytosol]
   Genes: unknown genes and UUR13_RS00780 and unknown genes and UUR13_RS00765 and (UUR13_RS00755 or UUR13_RS00760) and (UUR13_RS00785 or WP_004025580.1) and UUR13_RS00775
   MetaNetX MNXR81785

2. flavin reductase (NAD), EC 1.5.1.36, 1.5.1.41
   H+ + NADH + Riboflavin -> NAD+ + Reduced riboflavin  (cytosol)
   Genes: UUR13_RS03230
   MetaNetX MNXR82867

3. bio1
   0.0079397 10-Formyltetrahydrofolate + 0.0079397 2-Demethylmenaquinone 8 + 0.0079397 5-Methyltetrahydrofolate + 0.0079397 acyl carrier protein + 0.0079397 Adenosylcobalamin + 0.26756 L-alanine + 0.0079397 S-Adenosyl-L-methionine + 0.1934 L-arginine + 0.14833 L-asparagine + 0.14833 L-aspartate + 41.2914 ATP + 0.0079397 calcium(2+) + 0.0079397 Chloride + 0.0085871 cardiolipin (tetraoctadecanoyl, n-C18:0) + 0.0085871 cardiolipin (14-methyl-hexadecanoyl, anteiso-C17) + 0.0085871 cardiolipin (15-methyl-hexadecanoyl, iso-C17) + 0.0079397 CoA + 0.0079397 Co2+ + 0.026124 CTP + 0.0079397 Cu2+ + 0.056954 L-cysteine + 0.019891 dATP + 0.0069888 dCTP + 0.0069888 dGTP + DNA replication + 0.019891 dTTP + 0.0079397 FAD + 0.0079397 Fe2+ + 0.0079397 Fe3+ + 0.261 L-glutamine + 0.261 L-glutamate + 0.40933 Glycine + 0.0079397 Reduced glutathione + 0.042403 GTP + 41.257 H+ + 0.081948 L-histidine + 0.27043 L-isoleucine + 0.0079397 potassium + 0.34746 L-leucine + 0.3237 L-lysine + 0.1135 L-methionine + 0.0079397 magnesium + 0.0079397 Mn2+ + 0.0079397 Menaquinone 8 + 0.0079397 NAD+ + 0.0079397 NADP+ + 0.0085871 phosphatidylethanolamine (dioctadecanoyl, n-C18:0) + 0.0085871 Phosphatidylethanolamine (14-methyl-hexadecanoyl, anteiso-C17) + 0.0085871 Phosphatidylethanolamine (15-methyl-hexadecanoyl, iso-C17) + 0.0085871 Phosphatidylglycerol (dioctadecanoyl, n-C18:0) + 0.0085871 Phosphatidylglycerol (14-methyl-hexadecanoyl, anteiso-C17) + 0.0085871 Phosphatidylglycerol (15-methyl-hexadecanoyl, iso-C17) + 0.17619 L-phenylalanine + 0.0079397 Protoheme + 0.16103 L-proline + Protein biosynthesis + 0.0079397 Putrescine + 0.0079397 Pyridoxal 5-phosphate + 0.0079397 Ubiquinone-8 + 0.0079397 Riboflavin + RNA transcription + 0.21675 L-serine + 0.0079397 Siroheme + 0.0079397 sulfate + 0.0079397 Spermidine + 0.0079397 5,6,7,8-Tetrahydrofolate + 0.0079397 Thiamine diphosphate + 0.18684 L-threonine + 0.054496 L-tryptophan + 0.11104 L-tyrosine + 0.028225 UTP + 0.30772 L-valine + 0.0079397 Zinc -> 41.257 ADP + 0.0079397 apoprotein + Produced biomass + 0.0079397 Cobinamide + 0.0079397 5,6-Dimethylbenzimidazole + 45.354 H2O + 41.2491 phosphate + 0.18491 Diphosphate  (cytosol)